One subsystem of iSyn706 (extrevaro/CYANICA), a genome-scale metabolic model of an organism or community that the file does not name: 8 reactions.

1. glutamine-fructose-6-phosphate transaminase, EC 2.6.1.16
   L-Glutamine + D-Fructose 6-phosphate -> L-Glutamate + D-Glucosamine 6-phosphate  (cytoplasm)

2. gamma-glutamylcysteine synthetase, EC 6.3.2.2
   L-Glutamate + ATP + L-Cysteine -> H+ + ADP + Phosphate + gamma-L-Glutamyl-L-cysteine  (cytoplasm)

3. glutathione synthetase, EC 6.3.2.3
   ATP + Glycine + gamma-L-Glutamyl-L-cysteine -> H+ + ADP + Phosphate + Reduced glutathione  (cytoplasm)

4. glutamate racemase, EC 5.1.1.3
   D-Glutamate <-> L-Glutamate  (cytoplasm)

5. Glutamyl-tRNA synthetase, EC 6.1.1, 6.1.1.17, 6.1.1.24
   L-Glutamate + ATP + tRNA (Glu) -> Diphosphate + AMP + L-Glutamyl-tRNA(Glu)  (cytoplasm)

6. glutamyl-tRNA(Gln) amidotransferase, EC 6.3.5.7
   H2O + ATP + L-Glutamine + L-Glutamyl-tRNA(Gln) -> H+ + L-Glutamate + ADP + Phosphate + L-Glutaminyl-tRNA(Gln)  (cytoplasm)

7. GMP synthase, EC 6.3.5.2
   ATP + Ammonium + Xanthosine 5'-phosphate -> 2 H+ + Diphosphate + AMP + GMP  (cytoplasm)

8. NAD synthase (glutamine-hydrolysing), EC 6.3.5.1
   H2O + ATP + L-Glutamine + Deamino-NAD+ -> H+ + L-Glutamate + Diphosphate + AMP + NAD+  (cytoplasm)

Subsystem: Glutamate metabolism